# RNA polymerase - Methanosarcina sp. MTP4
KEGG pathway metm03020
Organism: Methanosarcina sp. MTP4 (Prokaryotes > Archaea > Methanobacteriota > Methanosarcina)
Derived from the reference map by orthology, which does not show that the pathway is active here.
Class: Genetic Information Processing > Transcription

Genes
MSMTP_0828: DNA-directed RNA polymerase subunit B' [K03044; EC 2.7.7.6]
MSMTP_0827: DNA-directed RNA polymerase subunit B'' [K03045; EC 2.7.7.6]
MSMTP_0829: DNA-directed RNA polymerase subunit A' [K03041; EC 2.7.7.6]
MSMTP_0830: DNA-directed RNA polymerase subunit A'' [K03042; EC 2.7.7.6]
MSMTP_2443: DNA-directed RNA polymerase subunit D [K03047; EC 2.7.7.6]
MSMTP_2706: DNA-directed RNA polymerase subunit L [K03056; EC 2.7.7.6]
MSMTP_0912: DNA-directed RNA polymerase subunit E' [K03049; EC 2.7.7.6]
MSMTP_2026: DNA-directed RNA polymerase subunit F [K03051; EC 2.7.7.6]
MSMTP_0826: DNA-directed RNA polymerase subunit H [K03053; EC 2.7.7.6]
MSMTP_1960: DNA-directed RNA polymerase subunit P [K03059; EC 2.7.7.6]
